Vancomycin resistance - Campylobacter lari CCUG 22395
KEGG pathway clq01502
Organism: Campylobacter lari CCUG 22395 (Prokaryotes > Bacteria > Campylobacterota > Campylobacter)
Genes are placed on KEGG's reference pathway by orthology. The organism may not use every step.
Class: Human Diseases > Drug resistance: antimicrobial

Genes
ddlA (UPTC4110_0645): D-alanine--D-alanine ligase [K01921; EC 6.3.2.4]
alr (UPTC4110_1117): alanine racemase [K01775; EC 5.1.1.1]
murF (UPTC4110_0648): D-alanyl-D-alanine-adding enzyme [K01929; EC 6.3.2.10]
mraY (UPTC4110_0273): phospho-N-acetylmuramoyl-pentapeptide transferase [K01000; EC 2.7.8.13]
murG (UPTC4110_0768): N-acetylglucosaminyl transferase [K02563; EC 2.4.1.227]
